Organism: Rattus norvegicus
Category: Metabolic

Summary:
A triglyceride (TG, triacylglycerol, TAG, or triacylglyceride) is an ester derived from glycerol and three fatty acids. Triglycerides are the main constituents of body fat in humans and other animals, as well as vegetable fat. They are also present in the blood to enable the bidirectional transference of adipose fat and blood glucose from the liver, and are a major component of human skin oils (Wikipedia). De novo biosynthesis of triglycerides is also known as the phosphatidic acid pathway, and it is mainly associated with the liver and adipose tissue. All membrane-localized enzymes are coloured dark green in the image. First, dihydroxyacetone phosphate (or glycerone phosphate) from glycolysis is used by the cytosolic enzyme glycerol-3-phosphate dehydrogenase [NAD(+)] to synthesize sn-glycerol 3-phosphate. Second, the mitochondrial outer membrane enzyme glycerol-3-phosphate acyltransferase esterifies an acyl-group to the sn-1 position of sn-glycerol 3-phosphate to form 1-acyl-sn-glycerol 3-phosphate (lysophosphatidic acid or LPA). The next three steps are localized to the endoplasmic reticulum membrane. The enzyme 1-acyl-sn-glycerol-3-phosphate acyltransferase converts LPA into phosphatidic acid (1,2-diacyl-sn-glycerol 3-phosphate) by esterifying an acyl-group to the sn-2 position of the glycerol backbone. Next, magnesium-dependent phosphatidate phosphatase catalyzes the conversion of phosphatidic acid into diacylglycerol. Last, the enzyme diacylglycerol O-acyltransferase synthesizes triacylglycerol from diacylglycerol and a fatty acyl-CoA.

Reactions:
1. NADH + Dihydroxyacetone phosphate + Hydrogen Ion => NAD + Glycerol 3-phosphate; catalysed by Glycerol-3-phosphate dehydrogenase [NAD(+)], cytoplasmic (Gpd1l)
2. Eicosanoyl-CoA + Glycerol 3-phosphate => Coenzyme A + LPA(20:0/0:0); catalysed by Glycerol-3-phosphate acyltransferase 2, mitochondrial (Gpat2)
3. Transport: LPA(20:0/0:0) [Mitochondrial Outer Membrane] => LPA(20:0/0:0) [Endoplasmic Reticulum Membrane]
4. LPA(20:0/0:0) + Lauroyl-CoA => Coenzyme A + PA(20:0/12:0); catalysed by 1-acylglycerol-3-phosphate O-acyltransferase 1
5. Water + PA(20:0/12:0) => DG(20:0/12:0/0:0) + Phosphate; catalysed by Lipin 2
6. Isohexadecanoyl-CoA + DG(20:0/12:0/0:0) => Coenzyme A + TG(20:0/12:0/i-16:0); catalysed by Diacylglycerol O-acyltransferase (Dgat1)

Linked pathways:
Glycolysis via Dihydroxyacetone phosphate

Proteins:
Glycerol-3-phosphate dehydrogenase [NAD(+)] (Gpd1l, D3ZAP9); Glycerol-3-phosphate acyltransferase 2, mitochondrial (Gpat2, D3ZI76); 1-acylglycerol-3-phosphate O-acyltransferase 1; Lipin 2; Diacylglycerol O-acyltransferase 1 (Dgat1, Q9ERM3)

Metabolites:
Coenzyme A; DG(20:0/12:0/0:0); Dihydroxyacetone phosphate; Eicosanoyl-CoA; Glycerol 3-phosphate; Hydrogen Ion; Isohexadecanoyl-CoA; LPA(20:0/0:0); Lauroyl-CoA; NAD; NADH; PA(20:0/12:0); Phosphate; TG(20:0/12:0/i-16:0); Water

Pathway: De Novo Triacylglycerol Biosynthesis TG(20:0/12:0/i-16:0) (SMP0105388, PW106429)